Nitrogen cycle - Fuscovulum ytuae
KEGG pathway fyt01310
Organism: Fuscovulum ytuae (Prokaryotes > Bacteria > Alphaproteobacteria > Fuscovulum)
Projected from a reference pathway through KEGG orthologs, so not all of it need apply to this organism.
Only part of this genome's gene assignments is listed here.
Class: Pathway map

This map is essentially the same as map00910 Nitrogen metabolism, but an emphasis here is how chemical compounds are transformed as a biogeochemical cycle and how different microorganisms are involved in specific transformation processes represented by KEGG module M numbers. They include: nitrogen fixation of converting atmospheric nitrogen to ammonia by diazotrophs, such as Rhizobium and Klebsiella, nitrification or oxidation of ammonia to nitrite and nitrate by denitrifying bacteria, such as Nitrosospira, denitrification or reduction of nitrate ultimately to molecular nitrogen by denitrifying bacteria, such as Pseudomonas, dissimilatory nitrate reduction from nitrate to ammonia by many bacteria including Enterobacteria, and annamox or anaerobic ammonium oxidation for conversion of nitrite and ammonium ion directly to molecular nitrogen by certain Planctomycetota. In the nitrogen cycle, eukaryotes are involved only in the energy-consuming assimilatory nitrate reduction. More details of organism groups responsible for each transformation step can be viewed from Taxonomy mapping.

Dissimilatory nitrate reduction, nitrate => ammonia (module M00530, partly present):
1) Nitrate => Nitrite. Nitrite + Acceptor + H2O <=> Nitrate + Reduced acceptor (R00798, EC 1.7.99.-). Catalysed by nitrate reductase / nitrite oxidoreductase, alpha subunit: QF092_19140; nitrate reductase / nitrite oxidoreductase, beta subunit: narH (QF092_19135); nitrate reductase gamma subunit: narI (QF092_19125). Alternatively: Nitrate + Hydroquinone <=> Nitrite + Quinone + H2O (R09497, EC 1.7.5.1). Catalysed by nitrate reductase / nitrite oxidoreductase, alpha subunit: QF092_19140; nitrate reductase / nitrite oxidoreductase, beta subunit: narH; nitrate reductase gamma subunit: narI.
2) Nitrite => Ammonia. Reaction R00787 or R05712.
